workspaceSIIIKEstillAddingMetsAndMBs12thSep (franciscozorrilla/Chalmers-iGEM2018): Phenylalanine, tyrosine and tryptophan biosynthesis
Organism: an organism or community that the file does not name
27 reactions and 19 genes.

1. 2-deoxy-D-arabino-heptulosonate 7-phosphate synthetase (r_0020), EC 2.5.1.54
   D-erythrose 4-phosphate + H2O + phosphoenolpyruvate => 7-phospho-2-dehydro-3-deoxy-D-arabino-heptonic acid + phosphate  (system)
   Genes: KQC44935.1 or KQC45645.1
   Note: Included by getModelFromHomology

2. 3-dehydroquinate synthase (r_0040), EC 1.1.1.25, 2.5.1.19, 2.7.1.71, 4.2.1.10, 4.2.3.4
   7-phospho-2-dehydro-3-deoxy-D-arabino-heptonic acid => 3-dehydroquinate + phosphate  (system)
   Genes: KQC44845.1
   Note: Included by getModelFromHomology

3. 3-dehydroquinate dehydratase (r_0039), EC 1.1.1.25, 2.5.1.19, 2.7.1.71, 4.2.1.10, 4.2.3.4
   3-dehydroquinate => 3-dehydroshikimate + H2O  (system)
   Genes: KQC44845.1
   Note: Included by getModelFromHomology

4. shikimate dehydrogenase (r_0996), EC 1.1.1.25, 2.5.1.19, 2.7.1.71, 4.2.1.10, 4.2.3.4
   3-dehydroshikimate + H+ + NADPH => NADP(+) + shikimate  (system)
   Genes: KQC44845.1
   Note: Included by getModelFromHomology

5. prephenate dehydrogenase (NADP) (r_0939), EC 1.3.1.13
   NADP(+) + prephenate => 3-(4-hydroxyphenyl)pyruvate + carbon dioxide + NADPH  (system)
   Genes: KQC45572.1
   Note: Included by getModelFromHomology

6. tyrosine transaminase (r_1063), EC 2.6.1.39, 2.6.1.57
   3-(4-hydroxyphenyl)pyruvate + L-glutamate <=> 2-oxoglutarate + L-tyrosine  (system)
   Genes: KQC44052.1
   Note: Included by getModelFromHomology

7. 2-aminoadipate transaminase (r_0018), EC 2.6.1.39, 2.6.1.57, 2.6.1.7
   2-oxoadipic acid + L-glutamate <=> 2-oxoglutarate + L-2-aminoadipate  (system)
   Genes: KQC43024.1 or KQC44052.1 or KQC44463.1
   Note: Included by getModelFromHomology

8. aspartate transaminase (r_0216), EC 2.6.1.1
   2-oxoglutarate + L-aspartate <=> L-glutamate + oxaloacetate  (system)
   Genes: KQC42154.1 or KQC42727.1
   Note: Included by getModelFromHomology

9. aspartate transaminase (r_0217), EC 2.6.1.1
   L-glutamate + oxaloacetate => 2-oxoglutarate + L-aspartate  (system)
   Genes: KQC42154.1 or KQC42727.1
   Note: Included by getModelFromHomology

10. L-erythro-4-hydroxyglutamate:2-oxoglutarate aminotransferase (r_0681), EC 2.6.1.1
   2-oxoglutarate + erythro-4-hydroxy-L-glutamic acid => 4-hydroxy-2-oxoglutarate + L-glutamate  (system)
   Genes: KQC42154.1 or KQC42727.1
   Note: Included by getModelFromHomology

11. histidinol-phosphate transaminase (r_0538), EC 2.6.1.9
   3-(imidazol-4-yl)-2-oxopropyl dihydrogen phosphate + L-glutamate => 2-oxoglutarate + L-histidinol phosphate  (system)
   Genes: KQC43312.1
   Note: Included by getModelFromHomology

12. phenylalanine transaminase (r_0851), EC 2.6.1.39, 2.6.1.57
   2-oxoglutarate + L-phenylalanine <=> keto-phenylpyruvate + L-glutamate  (system)
   Genes: KQC44052.1
   Note: Included by getModelFromHomology

13. phenylalanine transaminase (r_2117), EC 2.6.1.57, 2.6.1.7
   L-phenylalanine + pyruvate <=> keto-phenylpyruvate + L-alanine  (system)
   Genes: KQC43439.1
   Note: Included by getModelFromHomology

14. tryptophan transaminase (r_2118), EC 2.6.1.57, 2.6.1.7
   keto-phenylpyruvate + L-tryptophan => indole-3-pyruvate + L-phenylalanine  (system)
   Genes: KQC43439.1
   Note: Included by getModelFromHomology

15. tyrosine transaminase (r_2119), EC 2.6.1.57, 2.6.1.7
   3-(4-hydroxyphenyl)pyruvate + L-alanine <=> L-tyrosine + pyruvate  (system)
   Genes: KQC43439.1
   Note: Included by getModelFromHomology

16. tyrosine transaminase (r_1065), EC 2.6.1.1
   3-(4-hydroxyphenyl)pyruvate + L-glutamate => 2-oxoglutarate + L-tyrosine  (system)
   Genes: KQC42154.1 or KQC42727.1
   Note: Included by getModelFromHomology

17. tryptophan transaminase (r_1056), EC 2.6.1.39, 2.6.1.57
   2-oxoglutarate + L-tryptophan => indole-3-pyruvate + L-glutamate  (system)
   Genes: KQC44052.1
   Note: Included by getModelFromHomology

18. shikimate kinase (r_0997), EC 1.1.1.25, 2.5.1.19, 2.7.1.71, 4.2.1.10, 4.2.3.4
   ATP + shikimate => 3-phosphoshikimic acid + ADP + H+  (system)
   Genes: KQC44845.1
   Note: Included by getModelFromHomology

19. 3-phosphoshikimate 1-carboxyvinyltransferase (r_0065), EC 1.1.1.25, 2.5.1.19, 2.7.1.71, 4.2.1.10, 4.2.3.4
   3-phosphoshikimic acid + phosphoenolpyruvate => 5-O-(1-carboxyvinyl)-3-phosphoshikimic acid + phosphate  (system)
   Genes: KQC44845.1
   Note: Included by getModelFromHomology

20. chorismate synthase (r_0279), EC 4.2.3.5
   5-O-(1-carboxyvinyl)-3-phosphoshikimic acid => chorismate + phosphate  (system)
   Genes: KQC44007.1
   Note: Included by getModelFromHomology

21. anthranilate synthase (r_0203), EC 4.1.3.27
   chorismate + L-glutamine => anthranilate + H+ + L-glutamate + pyruvate  (system)
   Genes: KQC44405.1 and KQC42815.1
   Note: Included by getModelFromHomology

22. anthranilate phosphoribosyltransferase (r_0202), EC 2.4.2.18
   anthranilate + PRPP => diphosphate + N-(5-phospho-beta-D-ribosyl)anthranilate  (system)
   Genes: KQC44644.1
   Note: Included by getModelFromHomology

23. phosphoribosylanthranilate isomerase (r_0913), EC 5.3.1.24
   N-(5-phospho-beta-D-ribosyl)anthranilate => 1-(2-carboxyphenylamino)-1-deoxy-D-ribulose 5-phosphate  (system)
   Genes: KQC44959.1
   Note: Included by getModelFromHomology

24. indole-3-glycerol-phosphate synthase (r_0566), EC 4.1.1.48, 4.1.3.27
   1-(2-carboxyphenylamino)-1-deoxy-D-ribulose 5-phosphate + H+ => 1-C-(indol-3-yl)glycerol 3-phosphate + carbon dioxide + H2O  (system)
   Genes: KQC42815.1
   Note: Included by getModelFromHomology

25. tryptophan synthase (indoleglycerol phosphate) (r_1055), EC 4.2.1.20
   1-C-(indol-3-yl)glycerol 3-phosphate + L-serine => glyceraldehyde 3-phosphate + H2O + L-tryptophan  (system)
   Genes: KQC43903.1
   Note: Included by getModelFromHomology

26. chorismate mutase (r_0278), EC 5.4.99.5
   chorismate => prephenate  (system)
   Genes: KQC40670.1
   Note: Included by getModelFromHomology

27. prephenate dehydratase (r_0938), EC 4.2.1.51
   H+ + prephenate => carbon dioxide + H2O + keto-phenylpyruvate  (system)
   Genes: KQC41628.1
   Note: Included by getModelFromHomology